174.80 (emmamglass/PATHGENN): Carotenoid biosynthesis
Organism: Leptospira borgpetersenii
3 reactions and 1 gene.
The model file names no subsystems; reactions are grouped by the subsystem or pathway that their identifiers have in BiGG, VMH, KEGG or MetaCyc, so a group may be only a fragment of its pathway.
Gene identifiers with a prefix, such as lep:Lepto7376_3648, appear to be sequence matches in KEGG and can belong to other species.

1. rxn07372 (rxn07372_c)
   gamma-Carotene → Chlorobactene + 4 H+  (cytosol)
   Genes: lep:Lepto7376_3648

2. rxn07647 (rxn07647_c)
   beta-Carotene → beta-Isorenieratene + 4 H+  (cytosol)
   Genes: lep:Lepto7376_3648

3. rxn07648 (rxn07648_c)
   beta-Isorenieratene → 4 H+ + Isorenieratene  (cytosol)
   Genes: lep:Lepto7376_3648